Path2Models BMID000000141181: Glutathione metabolism
Organism: Corynebacterium diphtheriae (strain ATCC 700971 / NCTC 13129 / Biotype gravis)
7 reactions and 7 genes.
The model assigns no subsystems; reactions are grouped by the KEGG pathway of their KEGG reaction, so a group may be only a fragment of its pathway. Arrows are two-way because the pipeline did not curate directions.

- CO(2) + D-ribulose 5-phosphate(2-) + NADPH <=> 6-phosphonatooxy-D-gluconate + NADP(+) in the intracellular. 6-phospho-D-gluconate:NADP+ 2-oxidoreductase (decarboxylating) (EC 1.1.1.-, 1.1.1.44), encoded by DIP1213.
- H(+) + 6-O-phosphono-D-glucono-1,5-lactone + NADPH <=> NADP(+) + beta-D-glucose 6-phosphate(2-) in the intracellular. D-glucose-6-phosphate:NADP+ 1-oxidoreductase (EC 1.1.1.49), encoded by DIP1304.
- CO(2) + 2-oxoglutarate + NADPH <=> NADP(+) + isocitrate(3-) in the intracellular. Isocitrate:NADP+ oxidoreductase (decarboxylating) (EC 1.1.1.42), encoded by DIP0631.
- H(+) + glutathione disulfide(2-) + NADPH <=> NADP(+) + 2 glutathione in the intracellular. glutathione:NADP+ oxidoreductase (EC 1.6.4.2, 1.8.1.7), encoded by DIP1494.
- hydrogen peroxide + 2 glutathione <=> glutathione disulfide(2-) + 2 H2O in the intracellular. glutathione:hydrogen-peroxide oxidoreductase (EC 1.11.1.9), encoded by DIP1925.
- H2O + R-S-Cysteinylglycine <=> S-alkyl-L-cysteine + glycine in the intracellular. R04951 (EC 3.4.11.1, 3.4.11.2, 3.4.11.23, 3.4.13.-), encoded by DIP1798 or DIP1637.
- H2O + L-cysteinylglycine <=> glycine + L-cysteine zwitterion in the intracellular. L-cysteinylglycine dipeptidase (EC 3.4.11.1, 3.4.11.2, 3.4.11.23, 3.4.13.-, 3.4.13.18, 3.4.13.3), encoded by DIP1798 or DIP1637.

Genes: DIP1213, DIP1304, DIP1798, DIP1637, DIP1925, DIP0631, DIP1494